AGORA 1.03 Ureibacillus thermosphaericus str. Thermo-BF: Peptide metabolism
Organism: Ureibacillus thermosphaericus str. Thermo-BF
18 reactions and 3 genes.

1. Hydrolysis of L-alanyl-L-aspartate
   L-alanyl-L-aspartate + H2O <=> L-alanine + L-aspartate(1-)  (cytosol)
   Genes: g.24961.CDS.1862 or g.24961.CDS.2662 or g.24961.CDS.960

2. Hydrolysis of L-alanyl-L-glutamine
   L-alanyl-L-glutamine + H2O <=> L-alanine + L-glutamine  (cytosol)
   Genes: g.24961.CDS.1862 or g.24961.CDS.2662 or g.24961.CDS.960

3. Hydrolysis of L-alanyl-L-glutamate
   L-alanyl-L-glutamate + H2O <=> L-alanine + L-glutamate(1-)  (cytosol)
   Genes: g.24961.CDS.1862 or g.24961.CDS.2662 or g.24961.CDS.960

4. Hydrolysis of L-alanylglycine
   L-alanylglycine + H2O <=> L-alanine + Glycine  (cytosol)
   Genes: g.24961.CDS.1862 or g.24961.CDS.2662 or g.24961.CDS.960

5. Hydrolysis of L-alanyl-L-histidine
   L-alanyl-L-histidine + H2O <=> L-alanine + L-histidine  (cytosol)
   Genes: g.24961.CDS.1862 or g.24961.CDS.2662 or g.24961.CDS.960

6. Hydrolysis of L-alanyl-L-leucine
   L-alanyl-L-leucine + H2O <=> L-alanine + L-leucine  (cytosol)
   Genes: g.24961.CDS.1862 or g.24961.CDS.2662 or g.24961.CDS.960

7. Hydrolysis of L-alanyl-L-threonine
   L-alanyl-L-threonine + H2O <=> L-alanine + L-threonine  (cytosol)
   Genes: g.24961.CDS.1862 or g.24961.CDS.2662 or g.24961.CDS.960

8. Hydrolysis of L-methionyl-L-alanine
   H2O + L-methionyl-L-alanine <=> L-alanine + L-methionine  (cytosol)
   Genes: g.24961.CDS.1862 or g.24961.CDS.2662 or g.24961.CDS.960

9. Hydrolysis of Glycyl-L-methionine
   Glycyl-L-methionine + H2O <=> Glycine + L-methionine  (cytosol)
   Genes: g.24961.CDS.1862 or g.24961.CDS.2662 or g.24961.CDS.960

10. Hydrolysis of Glycyl-L-asparagine
   Glycyl-L-asparagine + H2O <=> L-asparagine + Glycine  (cytosol)
   Genes: g.24961.CDS.1862 or g.24961.CDS.2662 or g.24961.CDS.960

11. Hydrolysis of Glycyl-L-aspartate
   Glycyl-L-aspartate + H2O <=> L-aspartate(1-) + Glycine  (cytosol)
   Genes: g.24961.CDS.1862 or g.24961.CDS.2662 or g.24961.CDS.960

12. Hydrolysis of Glycyl-L-glutamine
   Glycyl-L-glutamine + H2O <=> L-glutamine + Glycine  (cytosol)
   Genes: g.24961.CDS.1862 or g.24961.CDS.2662 or g.24961.CDS.960

13. Hydrolysis of Glycyl-L-glutamate
   Glycyl-L-glutamate + H2O <=> L-glutamate(1-) + Glycine  (cytosol)
   Genes: g.24961.CDS.1862 or g.24961.CDS.2662 or g.24961.CDS.960

14. Hydrolysis of Glycylleucine, EC 3.4.11.2
   Glycylleucine + H2O <=> Glycine + L-leucine  (cytosol)
   Genes: g.24961.CDS.1862 or g.24961.CDS.2662 or g.24961.CDS.960

15. Hydrolysis of Glycylphenylalanine, EC 3.4.11.2, 3.4.13
   Glycylphenylalanine + H2O <=> Glycine + L-phenylalanine  (cytosol)
   Genes: g.24961.CDS.1862 or g.24961.CDS.2662 or g.24961.CDS.960

16. Hydrolysis of Prolylglycine, EC 3.4.13.18
   Glycylproline + H2O <=> Glycine + L-proline  (cytosol)
   Genes: g.24961.CDS.1862 or g.24961.CDS.2662 or g.24961.CDS.960

17. Hydrolysis of Glycyl-L-tyrosine
   Glycyl-L-tyrosine + H2O <=> Glycine + L-tyrosine  (cytosol)
   Genes: g.24961.CDS.1862 or g.24961.CDS.2662 or g.24961.CDS.960

18. Gly-Cys aminopeptidase
   Gly-Cys + H2O => L-cysteine + Glycine  (cytosol)
   Genes: g.24961.CDS.1862 or g.24961.CDS.2662 or g.24961.CDS.960